Histidine metabolism in an organism or community that the file does not name
Subsystem of FNEF8-bin_25_2_model_KBase_model (celawson87/reverseEcology), a genome-scale metabolic model of an organism or community that the file does not name. It holds 19 reactions and 23 genes.
The model file names no subsystems; reactions are grouped by the subsystem or pathway that their identifiers have in BiGG, VMH, KEGG or MetaCyc, so a group may be only a fragment of its pathway.

- 2-Oxoglutarate + L-histidinol-phosphate ⇌ L-Glutamate + imidazole acetol-phosphate in the cytosol_0. 5-Amino-2-oxopentanoate:2-oxoglutarate aminotransferase (EC 2.6.1.9), encoded by FNEF8-bin_25_2.CDS.5511 or FNEF8-bin_25_2.CDS.6262.
- H2O + N-Formyl-L-glutamate ⇌ L-Glutamate + Formate in the cytosol_0. N-Formyl-L-glutamate amidohydrolase (EC 3.5.1.68), encoded by FNEF8-bin_25_2.CDS.8563.
- L-Glutamate + Formamide → H2O + N-Formimino-L-glutamate in the cytosol_0. N-Formimino-L-glutamate formiminohydrolase (EC 3.5.3.8), encoded by ((FNEF8-bin_25_2.CDS.9705)) or ((FNEF8-bin_25_2.CDS.9076)).
- H2O + N-Formimino-L-glutamate ⇌ NH3 + N-Formyl-L-glutamate in the cytosol_0. N-Formimino-L-glutamate iminohydrolase (EC 3.5.3.13), encoded by FNEF8-bin_25_2.CDS.8917.
- L-Glutamate + 5-Formiminotetrahydrofolate ⇌ Tetrahydrofolate + N-Formimino-L-glutamate in the cytosol_0. 5-Formiminotetrahydrofolate:L-glutamate N-formiminotransferase (EC 2.1.2.5), encoded by FNEF8-bin_25_2.CDS.1814.
- ATP + PRPP → PPi + H+ + Phosphoribosyl-ATP in the cytosol_0. 1 5 phospho D ribosyl ATP diphosphate phospho alpha D ribosyl transferase (EC 2.4.2.17), encoded by FNEF8-bin_25_2.CDS.5513.
- H2O + Phosphoribosyl-ATP → PPi + 2 H+ + Phosphoribosyl-AMP in the cytosol_0. Phosphoribosyl-ATP pyrophosphohydrolase (EC 3.6.1.31), encoded by (FNEF8-bin_25_2.CDS.5506) and (FNEF8-bin_25_2.CDS.5506).
- H2O + Phosphoribosyl-AMP ⇌ phosphoribosylformiminoaicar-phosphate in the cytosol_0. 1-(5-phospho-D-ribosyl)-AMP 1,6-hydrolase (EC 3.5.4.19), encoded by ((FNEF8-bin_25_2.CDS.5506) and (FNEF8-bin_25_2.CDS.5506)) or ((FNEF8-bin_25_2.CDS.7797)).
- H+ + phosphoribosylformiminoaicar-phosphate ⇌ phosphoribulosylformimino-AICAR-phosphate in the cytosol_0. N 5 Phospho D ribosylformimino 5 amino 1 5 phospho D ribosyl 4 imidazolecarboxamide ketol isomerase (EC 5.3.1.16), encoded by FNEF8-bin_25_2.CDS.8820 or FNEF8-bin_25_2.CDS.5508.
- L-Glutamine + phosphoribulosylformimino-AICAR-phosphate → L-Glutamate + 2 H+ + D-erythro-imidazol-glycerol-phosphate + AICAR in the cytosol_0. Imidazole-glycerol-3-phosphate synthase (EC 2.4.2.-, 4.1.3.-, 4.3.2.10), encoded by (FNEF8-bin_25_2.CDS.5509) and (FNEF8-bin_25_2.CDS.5507).
- D-erythro-imidazol-glycerol-phosphate → H2O + imidazole acetol-phosphate in the cytosol_0. D-erythro-1-(Imidazol-4-yl)glycerol 3-phosphate hydro-lyase (EC 4.2.1.19), encoded by ((FNEF8-bin_25_2.CDS.5510)) or ((FNEF8-bin_25_2.CDS.6360)).
- H2O + L-histidinol-phosphate → Phosphate + L-Histidinol in the cytosol_0. L-Histidinol-phosphate phosphohydrolase (EC 3.1.3.15), encoded by FNEF8-bin_25_2.CDS.5510.
- NAD + L-Histidinol ⇌ NADH + H+ + L-Histidinal in the cytosol_0. L-Histidinol:NAD+ oxidoreductase (EC 1.1.1.23), encoded by ((FNEF8-bin_25_2.CDS.5512)) or ((FNEF8-bin_25_2.CDS.5512)).
- H2O + NAD + L-Histidinal → NADH + 2 H+ + L-Histidine in the cytosol_0. L-Histidinal:NAD+ oxidoreductase (EC 1.1.1.23), encoded by ((FNEF8-bin_25_2.CDS.5512)) or ((FNEF8-bin_25_2.CDS.5512)).
- L-Histidine → NH3 + Urocanate in the cytosol_0. L histidine ammonia lyase urocanate forming (EC 4.3.1.3), encoded by FNEF8-bin_25_2.CDS.9714.
- H+ + 4-Imidazolone-5-propanoate ⇌ H2O + Urocanate in the cytosol_0. 4,5-Dihydro-4-oxo-5-imidazolepropanoate hydro-lyase (EC 4.2.1.49), encoded by FNEF8-bin_25_2.CDS.6953.
- H+ + L-Histidine ⇌ CO2 + Histamine in the cytosol_0. L histidine carboxy lyase histamine forming (EC 4.1.1.22, 4.1.1.28), encoded by FNEF8-bin_25_2.CDS.9668.
- H2O + H+ + 4-Imidazolone-5-propanoate → N-Formimino-L-glutamate in the cytosol_0. 4-imidazolone-5-propanoate amidohydrolase (EC 3.5.2.7), encoded by ((FNEF8-bin_25_2.CDS.6614)) or ((FNEF8-bin_25_2.CDS.7789)).
- H2O + NAD + Imidazole acetaldehyde → NADH + 2 H+ + 4-Imidazoleacetate in the cytosol_0. Imidazole acetaldehyde:NAD+ oxidoreductase (EC 1.2.1.3), encoded by FNEF8-bin_25_2.CDS.8915.

Genes: FNEF8-bin_25_2.CDS.5511, FNEF8-bin_25_2.CDS.6262, FNEF8-bin_25_2.CDS.9714, FNEF8-bin_25_2.CDS.8917, FNEF8-bin_25_2.CDS.5513, FNEF8-bin_25_2.CDS.5510, FNEF8-bin_25_2.CDS.5512, FNEF8-bin_25_2.CDS.8563, FNEF8-bin_25_2.CDS.5506, FNEF8-bin_25_2.CDS.7797, FNEF8-bin_25_2.CDS.8820, FNEF8-bin_25_2.CDS.5508, FNEF8-bin_25_2.CDS.6614, FNEF8-bin_25_2.CDS.7789, FNEF8-bin_25_2.CDS.5509, FNEF8-bin_25_2.CDS.5507, FNEF8-bin_25_2.CDS.8915, FNEF8-bin_25_2.CDS.9705, FNEF8-bin_25_2.CDS.9076, FNEF8-bin_25_2.CDS.6953, FNEF8-bin_25_2.CDS.9668, FNEF8-bin_25_2.CDS.6360, FNEF8-bin_25_2.CDS.1814